iCN718 strain model 557600.4: Valine, leucine and isoleucine degradation
Organism: Acinetobacter baumannii strain 557600.4
14 reactions and 28 genes.

1. Branched-chain-amino-acid transaminase (BCTA)
   (S)-3-Methyl-2-oxopentanoate + L-Glutamate ⇌ 2-Oxoglutarate + L-Isoleucine  (cytosol)
   Genes: ABAYE0577

2. ACCDH
   Butanoyl-CoA + FAD ⇌ 3-Methylbut-2-enoyl-CoA + FADH2  (cytosol)
   Genes: (ABAYE0476 or ABAYE2013) or ABAYE2288

3. HVE
   3-Hydroxyisovaleryl-CoA ⇌ 3-Methylbut-2-enoyl-CoA + H2O  (cytosol)

4. MCTC_1
   3-Methylbut-2-enoyl-CoA + ATP C10H12N5O13P3 + Bicarbonate → 3-Methylglutaconyl-CoA + ADP C10H12N5O10P2 + Phosphate  (cytosol)
   Genes: ABAYE3079

5. HACDH
   H+ + (S)-Methylmalonate semialdehyde + NADH ⇌ S-3-hydroxyisobutyrate + NAD+  (cytosol)
   Genes: ABAYE1411 or ABAYE2460 or ABAYE3470

6. HIBUTD
   S-3-hydroxyisobutyrate + NAD+ → H+ + Malonate semialdehyde + NADH  (cytosol)
   Genes: ABAYE3767

7. MADH
   (S)-Methylmalonate semialdehyde + NAD+ → CO2 + Methylmalonate + NADH  (cytosol)
   Genes: ABAYE1028 or ABAYE1460 or ABAYE2333 or ABAYE2837

8. R02661 (FADE233)
   FAD + Isobutyryl-CoA ⇌ 2-Methylprop-2-enoyl-CoA + FADH2  (cytosol)
   Genes: ABAYE0476 or ABAYE2013

9. 3-hydroxyacyl-CoA dehydratase (3-hydroxyisobutyryl-CoA) (mitochondria) (ECOAH12), EC 4.2.1.17
   2-Methylprop-2-enoyl-CoA + H2O → (S)-3-Hydroxyisobutyryl-CoA  (cytosol)
   Genes: ABAYE0482 or ABAYE0915 or ABAYE2065 or ABAYE2290 or ABAYE2304 or ABAYE2311 or ABAYE2369 or ABAYE2370 or ABAYE2628 or ABAYE2852 or ABAYE3186 or ABAYE3763 or ABAYE3764

10. 2-oxoisovalerate dehydrogenase (acylating; 3-methyl-2-oxopentanoate) (ACOADH1), EC 1.3.99.3
   2-Methylbutanoyl-CoA + FAD ⇌ Trans-2-Methylbut-2-enoyl-CoA + FADH2  (cytosol)
   Genes: ABAYE0476 or ABAYE2013

11. 2 Methylprop 2 enoyl CoA  2 Methylbut 2 enoyl CoA (ECOAH9ir), EC 4.2.1.17
   Trans-2-Methylbut-2-enoyl-CoA + H2O → (S)-3-Hydroxy-2-methylbutyryl-CoA  (cytosol)
   Genes: ABAYE0482 or ABAYE0915 or ABAYE2065 or ABAYE2290 or ABAYE2304 or ABAYE2311 or ABAYE2369 or ABAYE2370 or ABAYE2628 or ABAYE2852 or ABAYE3186 or ABAYE3763 or ABAYE3764

12. 3 hydroxyacyl CoA dehydrogenase  2 Methylacetoacetyl CoA (HACD9), EC 1.1.1.178, 1.1.1.35
   (S)-3-Hydroxy-2-methylbutyryl-CoA + NAD+ ⇌ 2-Methyl-3-acetoacetyl-CoA + H+ + NADH  (cytosol)
   Genes: ABAYE1411 or ABAYE2460 or ABAYE3470

13. 2-Methylacetyl-CoA thiolase (MACCOAT), EC 2.3.1.16, 2.3.1.9
   2-Methyl-3-acetoacetyl-CoA + CoA → Acetyl-CoA + Propanoyl-CoA  (cytosol)
   Genes: ABAYE3471

14. OOAP
   L-Alanine + (S)-Methylmalonate semialdehyde ⇌ L-3-Aminoisobutanoate + Pyruvate  (cytosol)
   Genes: ABAYE1295

Genes: ABAYE0482, ABAYE0915, ABAYE2065, ABAYE2290, ABAYE2304, ABAYE2311, ABAYE2369, ABAYE2370, ABAYE2628, ABAYE2852, ABAYE3186, ABAYE3763, ABAYE3764, ABAYE1411, ABAYE2460, ABAYE3470, ABAYE0577, ABAYE3767, ABAYE0476, ABAYE2013, ABAYE2288, ABAYE1028, ABAYE1460, ABAYE2333, ABAYE2837, ABAYE3471, ABAYE1295, ABAYE3079